One subsystem of Shewanella_sediminis_HAW-EB3_SEED_model (yw595/SEED), a genome-scale metabolic model of Shewanella sediminis: 7 reactions and 11 genes.

reaction | equation | compartment | EC | gene rule | PMID
Phosphoenolpyruvate:D-erythrose-4-phosphate | H2O + Phosphoenolpyruvate + D-Erythrose4-phosphate → Phosphate + H+ + DAHP | cytosol | 4.1.2.15 | (peg.1024 and peg.1025) or (peg.1028) or (peg.1645) or (peg.833) | -
2-Dehydro-3-deoxy-D-arabino-heptonate 7-phosphate phosphate-lyase | DAHP → Phosphate + H+ + 5-Dehydroquinate | cytosol | 4.2.3.4 | peg.3810 | -
3-Dehydroquinate hydro-lyase | 5-Dehydroquinate → H2O + 3-Dehydroshikimate | cytosol | 4.2.1.10 | peg.3644 | -
Shikimate:NADP+ 5-oxidoreductase | NADP + Shikimate ⇌ NADPH + H+ + 3-Dehydroshikimate | cytosol | 1.1.1.282 | peg.37 | -
ATP:shikimate 3-phosphotransferase | ATP + Shikimate ⇌ ADP + 3-phosphoshikimate | cytosol | 2.7.1.71 | peg.3811 | -
Phosphoenolpyruvate:3-phosphoshikimate | Phosphoenolpyruvate + 3-phosphoshikimate ⇌ Phosphate + H+ + 5-O--1-Carboxyvinyl-3-phosphoshikimate | cytosol | 2.5.1.19 | peg.2037 | -
5-O-(1-Carboxyvinyl)-3-phosphoshikimate phosphate-lyase | 5-O--1-Carboxyvinyl-3-phosphoshikimate → Phosphate + H+ + Chorismate | cytosol | 4.2.3.5 | peg.1440 | -

Subsystem: Common Pathway For Synthesis of Aromatic Compounds (DAHP synthase to chorismate)